Path2Models BMID000000141438: Glycine, serine and threonine metabolism
Organism: Rickettsia heilongjiangensis (strain ATCC VR-1524 / 054)
14 reactions and 13 genes.
The model assigns no subsystems; reactions are grouped by the KEGG pathway of their KEGG reaction, so a group may be only a fragment of its pathway. Arrows are two-way because the pipeline did not curate directions.

reaction | equation | compartment | EC | gene rule | PMID
ATP:L-aspartate 4-phosphotransferase | ATP + L-aspartate(1-) <-> 4-phosphonato-L-aspartic acid(2-) + ADP | intracellular | 2.7.2.4 | Rh054_06375 or MetaCyc_GI4V_1139_MONOMER | -
L-Aspartate-4-semialdehyde:NADP+ oxidoreductase (phosphorylating) | H(+) + 4-phosphonato-L-aspartic acid(2-) + NADPH <-> L-aspartate 4-semialdehyde + NADP(+) + phosphate | intracellular | 1.2.1.11 | Rh054_02450 or MetaCyc_GI4V_448_MONOMER | -
L-homoserine:NADP+ oxidoreductase | H(+) + L-aspartate 4-semialdehyde + NADPH <-> L-homoserine zwitterion + NADP(+) | intracellular | 1.1.1.3 | MetaCyc_GI4V_1139_MONOMER | -
L-threonine ammonia-lyase (2-oxobutanoate-forming) | NH4(+) + 2-oxobutanoate <-> L-threonine zwitterion | intracellular | 4.3.1.19 | Rh054_03535 or MetaCyc_GI4V_646_MONOMER | -
L-threonine:NAD+ oxidoreductase | 2 H(+) + NADH(2-) + L-2-amino-3-oxobutanoate <-> L-threonine zwitterion + NAD(+) | intracellular | 1.1.1.103 | - | -
dihydrolipoylprotein:NAD+ oxidoreductase | H(+) + NADH(2-) + lipoylprotein <-> dihydrolipoylprotein + NAD(+) | intracellular | 1.8.1.4 | Rh054_04095 or Rh054_06745 | -
S-aminomethyldihydrolipoylprotein:(6S)-tetrahydrofolate aminomethyltransferase (ammonia-forming) | NH4(+) + dihydrolipoylprotein + (6R)-5,10-methylenetetrahydrofolate <-> (6S)-5,6,7,8-tetrahydrofolate + S(8)-aminomethyldihydrolipoylprotein | intracellular | 2.1.2.10 | Rh054_06295 | -
5,10-Methylenetetrahydrofolate:glycine hydroxymethyltransferase | (6R)-5,10-methylenetetrahydrofolate + H2O + glycine <-> L-serine + (6S)-5,6,7,8-tetrahydrofolate | intracellular | 2.1.2.1 | Rh054_06295 or MetaCyc_GI4V_1123_MONOMER | -
L-serine ammonia-lyase | NH4(+) + pyruvate <-> L-serine | intracellular | 4.2.1.13, 4.3.1.15, 4.3.1.17, 4.3.1.19 | Rh054_03535 | -
CDP-diacylglycerol:L-serine 3-phosphatidyltransferase | H(+) + CMP + 3-sn-phosphatidyl-L-serine <-> a CDP-diacylglycerol + L-serine | intracellular | 2.7.8.8 | Rh054_01860 or MetaCyc_GI4V_343_MONOMER | -
L-Serine:glyoxylate aminotransferase | L-serine + glyoxylate <-> glycine + 3-hydroxypyruvate | intracellular | 2.6.1.45 | Rh054_06295 | -
succinyl-CoA:glycine C-succinyltransferase (decarboxylating) | H(+) + glycine + succinyl-CoA(5-) <-> CoA + CO(2) + 5-aminolevulinate | intracellular | 2.3.1.37 | Rh054_07075 | -
2-Phospho-D-glycerate 2,3-phosphomutase | 3-phospho-D-glycerate <-> 2-phospho-D-glycerate | intracellular | 5.4.2.1, 5.4.2.4 | - | -
aminoacetone:oxygen oxidoreductase(deaminating) | NH4(+) + hydrogen peroxide + methylglyoxal <-> ammonioacetone + H2O + dioxygen | intracellular | 1.4.3.21, 1.4.3.4 | - | -

Genes: Rh054_06375, MetaCyc_GI4V_1139_MONOMER, Rh054_06295, MetaCyc_GI4V_1123_MONOMER, Rh054_03535, MetaCyc_GI4V_646_MONOMER, Rh054_02450, MetaCyc_GI4V_448_MONOMER, Rh054_07075, Rh054_04095, Rh054_06745, Rh054_01860, MetaCyc_GI4V_343_MONOMER